Prevotella_corporis_DSM_18810 (opencobra/cobratoolbox): Valine, leucine, and isoleucine metabolism
Organism: Prevotella corporis DSM 18810 = JCM 8529
9 reactions and 2 genes.

1. isoleucine transaminase, EC 2.6.1.42
   2-Oxoglutarate + L-isoleucine ⇌ L-glutamate(1-) + 3-methyl-2-oxopentanoate  (cytosol)
   Genes: g.207237.CDS.192

2. 2-oxoisovalerate dehydrogenase (acylating; 3-methyl-2-oxopentanoate), EC 1.2.1, 1.2.1.25
   CoA + NAD+ + 3-methyl-2-oxopentanoate → 2-methylbutanoyl-CoA(4-) + NADH + CO2  (cytosol)
   Genes: unknown gene

3. leucine transaminase, EC 2.6.1.42, 2.6.1.6, 2.6.1.67
   2-Oxoglutarate + L-leucine ⇌ L-glutamate(1-) + 4-methyl-2-oxopentanoate  (cytosol)
   Genes: g.207237.CDS.192

4. 2-oxoisovalerate dehydrogenase (acylating; 4-methyl-2-oxopentaoate), EC 1.2.1, 1.2.1.25
   CoA + NAD+ + 4-methyl-2-oxopentanoate ⇌ NADH + CO2 + Isovaleryl-CoA  (cytosol)
   Genes: unknown gene

5. valine transaminase, EC 2.6.1.42, 2.6.1.6
   2-Oxoglutarate + L-valine ⇌ L-glutamate(1-) + 3-methyl-2-oxobutanoate  (cytosol)
   Genes: g.207237.CDS.192

6. 2-oxoisovalerate dehydrogenase (acylating; 3-methyl-2-oxobutanoate), EC 1.2.1.25
   3-methyl-2-oxobutanoate + CoA + NAD+ → NADH + CO2 + isobutyryl-CoA(4-)  (cytosol)

7. Leucine oxidation by gut bacteria
   2 H2O + 3 L-leucine → 3 Ammonium + CO2 + 2 Isocaproate + Isovalerate, 3-Methylbutanoate  (cytosol)

8. Methylmalonyl-CoA decarboxylase, EC 4.1.1.41, 4.1.1.9
   H+ + (S)-methylmalonyl-CoA(5-) → CO2 + Propanoyl-CoA  (cytosol)
   Genes: g.207237.CDS.2250

9. Valine oxidation by gut bacteria
   4 H2O + 5 L-valine → H+ + 5 Ammonium + CO2 + 6 Isobutyrate, 2-Methylpropanoate  (cytosol)